UMP synthesis in Arabidopsis thaliana
Subsystem of Arnold2014 (HAHerrmann/FluxSamplingComparison), a genome-scale metabolic model of Arabidopsis thaliana. It holds 5 reactions and 4 genes.

reaction | equation | compartment | EC | gene rule | PMID
AspCT_h: Asp carbamoyltransferase | Carbamoyl phosphate + Aspartate -> Orthophosphate + N-Carbamoyl-L-aspartate | chloroplast | 2.1.3.2 | PYRB | -
DHOase_h | N-Carbamoyl-L-aspartate -> H2O, water + Dihydroorotate | chloroplast | 3.5.2.3 | PYR4 | -
DHODH_m: DHO dehydrogenase | H+, proton + Ubiquinone + Dihydroorotate -> Ubiquinol + Orotate | mitochondrion | 1.3.5.2 | PYRD | -
orOPRT_c: orO PR-transferase | 5-Phosphoribosyl 1-pyrophosphate + Orotate -> H+, proton + Diphosphate, Pyrophosphate + Orotidine 5-phosphate | cytosol | 2.4.2.10 | AT3G54470 | -
OMPDC_c: OMP decarboxylase | H+, proton + Orotidine 5-phosphate -> CO2, carbon dioxide + Uridine 5-phosphate | cytosol | 4.1.1.23 | AT3G54470 | -